A KEGG organism pathway
Organism: Bifidobacterium animalis subsp. lactis CNCM I-2494 (Prokaryotes > Bacteria > Actinomycetota > Bifidobacterium)
Projected from a reference pathway through KEGG orthologs, so not all of it need apply to this organism.
Only part of this genome's gene assignments is listed here.

Genes:
  BALAC2494_00724: DNA-directed RNA polymerase [K03040; EC 2.7.7.6]
  BALAC2494_01387: DNA-directed RNA polymerase [K03043; EC 2.7.7.6]
  BALAC2494_01388: DNA-directed RNA polymerase [K03046; EC 2.7.7.6]
  BALAC2494_00499: DNA-directed RNA polymerase [K03060; EC 2.7.7.6]

Name of this pathway: RNA polymerase - Bifidobacterium animalis subsp. lactis CNCM I-2494
KEGG pathway bnm03020
Class: Genetic Information Processing > Transcription
